Pantothenate and CoA biosynthesis - Burkholderia pseudomallei HBPUB10134a
KEGG pathway bpsh00770
Organism: Burkholderia pseudomallei HBPUB10134a (Prokaryotes > Bacteria > Betaproteobacteria > Burkholderia)
The steps and any description are KEGG's general ones. This genome's genes are matched to them by orthology.
Class: Metabolism > Metabolism of cofactors and vitamins

Pantothenate biosynthesis, valine/L-aspartate => pantothenate (module M00119, complete in this genome)
1. L-Valine <=> 3-Methyl-2-oxobutanoic acid. L-Valine + 2-Oxoglutarate <=> 3-Methyl-2-oxobutanoic acid + L-Glutamate (R01214, EC 2.6.1.42). Catalysed by branched-chain amino acid aminotransferase: ilvE (DR55_327), ilvE (DR55_5929).
2. 3-Methyl-2-oxobutanoic acid => 2-Dehydropantoate. 5,10-Methylenetetrahydrofolate + 3-Methyl-2-oxobutanoic acid + H2O <=> Tetrahydrofolate + 2-Dehydropantoate (R01226, EC 2.1.2.11). Catalysed by 3-methyl-2-oxobutanoate hydroxymethyltransferase: panB (DR55_1695).
3. 2-Dehydropantoate <=> (R)-Pantoate. (R)-Pantoate + NADP+ <=> 2-Dehydropantoate + NADPH + H+ (R02472, EC 1.1.1.169). Catalysed by 2-dehydropantoate 2-reductase: DR55_235, DR55_2510, DR55_276.
4. New starting compound: L-Aspartate => beta-Alanine. L-Aspartate <=> beta-Alanine + CO2 (R00489, EC 4.1.1.11). Catalysed by aspartate 1-decarboxylase: panD (DR55_142).
5. (R)-Pantoate + beta-Alanine => Pantothenate. ATP + (R)-Pantoate + beta-Alanine <=> AMP + Diphosphate + Pantothenate (R02473, EC 6.3.2.1). Catalysed by pantoate--beta-alanine ligase: panC (DR55_141).

Coenzyme A biosynthesis, pantothenate => CoA (module M00120, complete in this genome)
1. Pantothenate => D-4'-Phosphopantothenate. ATP + Pantothenate <=> ADP + D-4'-Phosphopantothenate (R03018, EC 2.7.1.33). Catalysed by type III pantothenate kinase: coaX (DR55_687).
2. D-4'-Phosphopantothenate => (R)-4'-Phosphopantothenoyl-L-cysteine. CTP + D-4'-Phosphopantothenate + L-Cysteine <=> CMP + Diphosphate + (R)-4'-Phosphopantothenoyl-L-cysteine (R04231, EC 6.3.2.5). Catalysed by phosphopantothenoylcysteine decarboxylase / phosphopantothenate---cysteine ligase: coaBC (DR55_213).
3. (R)-4'-Phosphopantothenoyl-L-cysteine => Pantetheine 4'-phosphate. (R)-4'-Phosphopantothenoyl-L-cysteine <=> Pantetheine 4'-phosphate + CO2 (R03269, EC 4.1.1.36). Catalysed by phosphopantothenoylcysteine decarboxylase / phosphopantothenate---cysteine ligase: coaBC.
4. Pantetheine 4'-phosphate <=> Dephospho-CoA. ATP + Pantetheine 4'-phosphate <=> Diphosphate + Dephospho-CoA (R03035, EC 2.7.7.3). Catalysed by pantetheine-phosphate adenylyltransferase: coaD (DR55_562).
5. Dephospho-CoA => CoA. ATP + Dephospho-CoA <=> ADP + CoA (R00130, EC 2.7.1.24). Catalysed by dephospho-CoA kinase: coaE (DR55_1503).

Further reactions
- 3-Aminopropanal => beta-Alanine. 3-Aminopropanal + NAD+ + H2O <=> beta-Alanine + NADH + H+ (R00904, EC 1.2.1.3). Catalysed by aldehyde dehydrogenase (NAD+): DR55_112, DR55_2665.
- CoA + Apo-[acyl-carrier protein] => Acyl-carrier protein + Adenosine 3',5'-bisphosphate. CoA + Apo-[acyl-carrier protein] <=> Adenosine 3',5'-bisphosphate + Acyl-carrier protein (R01625, EC 2.7.8.7, 2.7.8.-). Catalysed by holo-[acyl-carrier protein] synthase: acpS (DR55_2091); 4'-phosphopantetheinyl transferase: DR55_2175, DR55_5465.
- Pyruvate => (S)-2-Acetolactate. (S)-2-Acetolactate + CO2 <=> 2 Pyruvate (R00226, EC 2.2.1.6). Catalysed by acetolactate synthase I/II/III large subunit: DR55_1139, ilvB (DR55_3413), DR55_4434, DR55_4940, DR55_5856; acetolactate synthase I/III small subunit: ilvN (DR55_3412).
- (S)-2-Acetolactate => (R)-2,3-Dihydroxy-3-methylbutanoate. (R)-2,3-Dihydroxy-3-methylbutanoate + NADP+ <=> (S)-2-Acetolactate + NADPH + H+ (R04439, EC 1.1.1.86). Catalysed by ketol-acid reductoisomerase: ilvC (DR55_3411), DR55_5043.
- (R)-2,3-Dihydroxy-3-methylbutanoate => 3-Methyl-2-oxobutanoic acid. (R)-2,3-Dihydroxy-3-methylbutanoate <=> 3-Methyl-2-oxobutanoic acid + H2O (R04441, EC 4.2.1.9). Catalysed by dihydroxy-acid dehydratase: ilvD (DR55_162).
- 3-Ureidopropionate => beta-Alanine. 3-Ureidopropionate + H2O <=> beta-Alanine + CO2 + Ammonia (R00905, EC 3.5.1.6). Catalysed by beta-ureidopropionase / N-carbamoyl-L-amino-acid hydrolase: DR55_2793, DR55_56.
- Pantetheine => Pantetheine 4'-phosphate. ATP + Pantetheine <=> ADP + Pantetheine 4'-phosphate (R02971, EC 2.7.1.33). Catalysed by type III pantothenate kinase: coaX.
- N-((R)-Pantothenoyl)-L-cysteine => (R)-4'-Phosphopantothenoyl-L-cysteine. ATP + N-((R)-Pantothenoyl)-L-cysteine <=> ADP + (R)-4'-Phosphopantothenoyl-L-cysteine (R04391, EC 2.7.1.33). Catalysed by type III pantothenate kinase: coaX.

Modules complete in this genome
- Valine/isoleucine biosynthesis, pyruvate => valine / 2-oxobutanoate => isoleucine (M00019)
- Pantothenate biosynthesis, valine/L-aspartate => pantothenate (M00119)
- Coenzyme A biosynthesis, pantothenate => CoA (M00120)
